modelSCE_Hemoglobin (edkerk/pcSecYeastSpecies): Reactions with no subsystem (part 5 of 121)
Organism: Saccharomyces cerevisiae S288C
21256 reactions and 874 genes.

902. r_YBL030C_peptide_translation
   1278 H2O + 639 ATP + 639 GTP + 34 Ala-tRNA(Ala) + 15 Arg-tRNA(Arg) + 9 Asn-tRNA(Asn) + 14 Asp-tRNA(Asp) + 4 Cys-tRNA(Cys) + 10 Gln-tRNA(Gln) + 8 Glu-tRNA(Glu) + 35 Gly-tRNA(Gly) + 13 Ile-tRNA(Ile) + 34 Leu-tRNA(Leu) + 27 Lys-tRNA(Lys) + 11 Met-tRNA(Met) + 20 Phe-tRNA(Phe) + 10 Pro-tRNA(Pro) + 23 Ser-tRNA(Ser) + 15 Thr-tRNA(Thr) + 3 Trp-tRNA(Trp) + 13 Tyr-tRNA(Tyr) + 21 Val-tRNA(Val) -> 1278 H+ + 1278 phosphate + 639 ADP + 639 GDP + 34 tRNA(Ala) + 15 tRNA(Arg) + 9 tRNA(Asn) + 14 tRNA(Asp) + 4 tRNA(Cys) + 10 tRNA(Gln) + 8 tRNA(Glu) + 35 tRNA(Gly) + 13 tRNA(Ile) + 34 tRNA(Leu) + 27 tRNA(Lys) + 11 tRNA(Met) + 20 tRNA(Phe) + 10 tRNA(Pro) + 23 tRNA(Ser) + 15 tRNA(Thr) + 3 tRNA(Trp) + 13 tRNA(Tyr) + 21 tRNA(Val) + YBL030C_peptide  (cytoplasm)

903. r_YBL033C_peptide_translation
   1386 H2O + 693 ATP + 693 GTP + 22 Ala-tRNA(Ala) + 25 Arg-tRNA(Arg) + 20 Asn-tRNA(Asn) + 26 Asp-tRNA(Asp) + 7 Cys-tRNA(Cys) + 14 Gln-tRNA(Gln) + 22 Glu-tRNA(Glu) + 31 Gly-tRNA(Gly) + 11 His-tRNA(His) + 20 Ile-tRNA(Ile) + 35 Leu-tRNA(Leu) + 16 Lys-tRNA(Lys) + 7 Met-tRNA(Met) + 6 Phe-tRNA(Phe) + 13 Pro-tRNA(Pro) + 21 Ser-tRNA(Ser) + 22 Thr-tRNA(Thr) + 3 Trp-tRNA(Trp) + 10 Tyr-tRNA(Tyr) + 15 Val-tRNA(Val) -> 1386 H+ + 1386 phosphate + 693 ADP + 693 GDP + 22 tRNA(Ala) + 25 tRNA(Arg) + 20 tRNA(Asn) + 26 tRNA(Asp) + 7 tRNA(Cys) + 14 tRNA(Gln) + 22 tRNA(Glu) + 31 tRNA(Gly) + 11 tRNA(His) + 20 tRNA(Ile) + 35 tRNA(Leu) + 16 tRNA(Lys) + 7 tRNA(Met) + 6 tRNA(Phe) + 13 tRNA(Pro) + 21 tRNA(Ser) + 22 tRNA(Thr) + 3 tRNA(Trp) + 10 tRNA(Tyr) + 15 tRNA(Val) + YBL033C_peptide  (cytoplasm)

904. r_YBL039C_peptide_translation
   2322 H2O + 1161 ATP + 1161 GTP + 30 Ala-tRNA(Ala) + 21 Arg-tRNA(Arg) + 20 Asn-tRNA(Asn) + 35 Asp-tRNA(Asp) + 8 Cys-tRNA(Cys) + 15 Gln-tRNA(Gln) + 48 Glu-tRNA(Glu) + 48 Gly-tRNA(Gly) + 20 His-tRNA(His) + 40 Ile-tRNA(Ile) + 55 Leu-tRNA(Leu) + 45 Lys-tRNA(Lys) + 18 Met-tRNA(Met) + 19 Phe-tRNA(Phe) + 23 Pro-tRNA(Pro) + 30 Ser-tRNA(Ser) + 35 Thr-tRNA(Thr) + 6 Trp-tRNA(Trp) + 18 Tyr-tRNA(Tyr) + 46 Val-tRNA(Val) -> 2322 H+ + 2322 phosphate + 1161 ADP + 1161 GDP + 30 tRNA(Ala) + 21 tRNA(Arg) + 20 tRNA(Asn) + 35 tRNA(Asp) + 8 tRNA(Cys) + 15 tRNA(Gln) + 48 tRNA(Glu) + 48 tRNA(Gly) + 20 tRNA(His) + 40 tRNA(Ile) + 55 tRNA(Leu) + 45 tRNA(Lys) + 18 tRNA(Met) + 19 tRNA(Phe) + 23 tRNA(Pro) + 30 tRNA(Ser) + 35 tRNA(Thr) + 6 tRNA(Trp) + 18 tRNA(Tyr) + 46 tRNA(Val) + YBL039C_peptide  (cytoplasm)

905. r_YBL042C_peptide_translation
   2562 H2O + 1281 ATP + 1281 GTP + 49 Ala-tRNA(Ala) + 21 Arg-tRNA(Arg) + 35 Asn-tRNA(Asn) + 30 Asp-tRNA(Asp) + 11 Cys-tRNA(Cys) + 11 Gln-tRNA(Gln) + 24 Glu-tRNA(Glu) + 41 Gly-tRNA(Gly) + 5 His-tRNA(His) + 58 Ile-tRNA(Ile) + 56 Leu-tRNA(Leu) + 34 Lys-tRNA(Lys) + 11 Met-tRNA(Met) + 43 Phe-tRNA(Phe) + 22 Pro-tRNA(Pro) + 52 Ser-tRNA(Ser) + 40 Thr-tRNA(Thr) + 20 Trp-tRNA(Trp) + 36 Tyr-tRNA(Tyr) + 41 Val-tRNA(Val) -> 2562 H+ + 2562 phosphate + 1281 ADP + 1281 GDP + 49 tRNA(Ala) + 21 tRNA(Arg) + 35 tRNA(Asn) + 30 tRNA(Asp) + 11 tRNA(Cys) + 11 tRNA(Gln) + 24 tRNA(Glu) + 41 tRNA(Gly) + 5 tRNA(His) + 58 tRNA(Ile) + 56 tRNA(Leu) + 34 tRNA(Lys) + 11 tRNA(Met) + 43 tRNA(Phe) + 22 tRNA(Pro) + 52 tRNA(Ser) + 40 tRNA(Thr) + 20 tRNA(Trp) + 36 tRNA(Tyr) + 41 tRNA(Val) + YBL042C_peptide  (cytoplasm)

906. YBL042C_Post_translation_PSTA_sec_RAC_complex
   YBL042C_peptide -> YBL042C_translocate_1  (cytoplasm)

907. YBL042C_Post_translation_PSTA_sec_Ssa1_Ydj1_Snl1_complex
   H2O + ATP + YBL042C_translocate_1 -> H+ + phosphate + ADP + YBL042C_translocate_2  (cytoplasm)

908. YBL042C_Post_translation_PSTA_sec_SEC61SEC63C_complex
   YBL042C_translocate_2 -> YBL042C_translocate_3  (cytoplasm)

909. r_YBL045C_peptide_translation
   1834 H2O + 917 ATP + 917 GTP + 38 Ala-tRNA(Ala) + 15 Arg-tRNA(Arg) + 36 Asn-tRNA(Asn) + 22 Asp-tRNA(Asp) + Cys-tRNA(Cys) + 19 Gln-tRNA(Gln) + 25 Glu-tRNA(Glu) + 26 Gly-tRNA(Gly) + 9 His-tRNA(His) + 21 Ile-tRNA(Ile) + 53 Leu-tRNA(Leu) + 31 Lys-tRNA(Lys) + 7 Met-tRNA(Met) + 20 Phe-tRNA(Phe) + 13 Pro-tRNA(Pro) + 47 Ser-tRNA(Ser) + 27 Thr-tRNA(Thr) + 7 Trp-tRNA(Trp) + 8 Tyr-tRNA(Tyr) + 33 Val-tRNA(Val) -> 1834 H+ + 1834 phosphate + 917 ADP + 917 GDP + 38 tRNA(Ala) + 15 tRNA(Arg) + 36 tRNA(Asn) + 22 tRNA(Asp) + tRNA(Cys) + 19 tRNA(Gln) + 25 tRNA(Glu) + 26 tRNA(Gly) + 9 tRNA(His) + 21 tRNA(Ile) + 53 tRNA(Leu) + 31 tRNA(Lys) + 7 tRNA(Met) + 20 tRNA(Phe) + 13 tRNA(Pro) + 47 tRNA(Ser) + 27 tRNA(Thr) + 7 tRNA(Trp) + 8 tRNA(Tyr) + 33 tRNA(Val) + YBL045C_peptide  (cytoplasm)

910. r_YBL064C_peptide_translation
   1050 H2O + 525 ATP + 525 GTP + 17 Ala-tRNA(Ala) + 11 Arg-tRNA(Arg) + 12 Asn-tRNA(Asn) + 20 Asp-tRNA(Asp) + 3 Cys-tRNA(Cys) + 11 Gln-tRNA(Gln) + 11 Glu-tRNA(Glu) + 11 Gly-tRNA(Gly) + 3 His-tRNA(His) + 20 Ile-tRNA(Ile) + 17 Leu-tRNA(Leu) + 25 Lys-tRNA(Lys) + 3 Met-tRNA(Met) + 18 Phe-tRNA(Phe) + 15 Pro-tRNA(Pro) + 17 Ser-tRNA(Ser) + 18 Thr-tRNA(Thr) + 4 Trp-tRNA(Trp) + 5 Tyr-tRNA(Tyr) + 21 Val-tRNA(Val) -> 1050 H+ + 1050 phosphate + 525 ADP + 525 GDP + 17 tRNA(Ala) + 11 tRNA(Arg) + 12 tRNA(Asn) + 20 tRNA(Asp) + 3 tRNA(Cys) + 11 tRNA(Gln) + 11 tRNA(Glu) + 11 tRNA(Gly) + 3 tRNA(His) + 20 tRNA(Ile) + 17 tRNA(Leu) + 25 tRNA(Lys) + 3 tRNA(Met) + 18 tRNA(Phe) + 15 tRNA(Pro) + 17 tRNA(Ser) + 18 tRNA(Thr) + 4 tRNA(Trp) + 5 tRNA(Tyr) + 21 tRNA(Val) + YBL064C_peptide  (cytoplasm)

911. r_YBL068W_peptide_translation
   1310 H2O + 655 ATP + 655 GTP + 31 Ala-tRNA(Ala) + 14 Arg-tRNA(Arg) + 16 Asn-tRNA(Asn) + 24 Asp-tRNA(Asp) + 5 Cys-tRNA(Cys) + 10 Gln-tRNA(Gln) + 17 Glu-tRNA(Glu) + 16 Gly-tRNA(Gly) + 10 His-tRNA(His) + 29 Ile-tRNA(Ile) + 32 Leu-tRNA(Leu) + 21 Lys-tRNA(Lys) + 8 Met-tRNA(Met) + 9 Phe-tRNA(Phe) + 12 Pro-tRNA(Pro) + 23 Ser-tRNA(Ser) + 19 Thr-tRNA(Thr) + 7 Tyr-tRNA(Tyr) + 24 Val-tRNA(Val) -> 1310 H+ + 1310 phosphate + 655 ADP + 655 GDP + 31 tRNA(Ala) + 14 tRNA(Arg) + 16 tRNA(Asn) + 24 tRNA(Asp) + 5 tRNA(Cys) + 10 tRNA(Gln) + 17 tRNA(Glu) + 16 tRNA(Gly) + 10 tRNA(His) + 29 tRNA(Ile) + 32 tRNA(Leu) + 21 tRNA(Lys) + 8 tRNA(Met) + 9 tRNA(Phe) + 12 tRNA(Pro) + 23 tRNA(Ser) + 19 tRNA(Thr) + 7 tRNA(Tyr) + 24 tRNA(Val) + YBL068W_peptide  (cytoplasm)

912. YBL068W folding into c
   YBL068W_peptide -> YBL068W_folding  (cytoplasm)

913. r_0916_3_complex_formation
   YKL181W_folding + YBL068W_folding -> r_0916_3_complex  (cytoplasm)

914. r_0916_5_complex_formation
   YBL068W_folding + YOL061W_folding -> r_0916_5_complex  (cytoplasm)

915. YBL068W Misfolding
   YBL068W_folding -> YBL068W_misfolding  (cytoplasm)

916. YBL068W Misfolding
   YBL068W_misfolding -> YBL068W_subunit  (cytoplasm)

917. r_YBL068W_subunit_degradation
   423 H2O + 423 ATP + YBL068W_subunit -> 423 H+ + 423 phosphate + 17 L-glutamate + 8 L-methionine + 31 L-alanine + 10 L-glutamine + 423 ADP + 24 L-aspartate + 16 L-glycine + 14 L-arginine + 16 L-asparagine + 23 L-serine + 5 L-cysteine + 10 L-histidine + 29 L-isoleucine + 12 L-proline + 19 L-threonine + 7 L-tyrosine + 32 L-leucine + 21 L-lysine + 9 L-phenylalanine + 24 L-valine  (cytoplasm)

918. r_YBL076C_peptide_translation
   4294 H2O + 2147 ATP + 2147 GTP + 56 Ala-tRNA(Ala) + 46 Arg-tRNA(Arg) + 46 Asn-tRNA(Asn) + 78 Asp-tRNA(Asp) + 9 Cys-tRNA(Cys) + 24 Gln-tRNA(Gln) + 79 Glu-tRNA(Glu) + 57 Gly-tRNA(Gly) + 20 His-tRNA(His) + 67 Ile-tRNA(Ile) + 99 Leu-tRNA(Leu) + 93 Lys-tRNA(Lys) + 19 Met-tRNA(Met) + 53 Phe-tRNA(Phe) + 45 Pro-tRNA(Pro) + 71 Ser-tRNA(Ser) + 58 Thr-tRNA(Thr) + 22 Trp-tRNA(Trp) + 47 Tyr-tRNA(Tyr) + 84 Val-tRNA(Val) -> 4294 H+ + 4294 phosphate + 2147 ADP + 2147 GDP + 56 tRNA(Ala) + 46 tRNA(Arg) + 46 tRNA(Asn) + 78 tRNA(Asp) + 9 tRNA(Cys) + 24 tRNA(Gln) + 79 tRNA(Glu) + 57 tRNA(Gly) + 20 tRNA(His) + 67 tRNA(Ile) + 99 tRNA(Leu) + 93 tRNA(Lys) + 19 tRNA(Met) + 53 tRNA(Phe) + 45 tRNA(Pro) + 71 tRNA(Ser) + 58 tRNA(Thr) + 22 tRNA(Trp) + 47 tRNA(Tyr) + 84 tRNA(Val) + YBL076C_peptide  (cytoplasm)

919. YBL076C folding into c
   YBL076C_peptide -> YBL076C_folding  (cytoplasm)

920. r_0665_complex_formation
   YBL076C_folding -> r_0665_complex  (cytoplasm)

921. YBL076C Misfolding
   YBL076C_folding -> YBL076C_misfolding  (cytoplasm)

922. YBL076C Misfolding
   YBL076C_misfolding -> YBL076C_subunit  (cytoplasm)

923. r_YBL076C_subunit_degradation
   1393 H2O + 1393 ATP + YBL076C_subunit -> 1393 H+ + 1393 phosphate + 79 L-glutamate + 19 L-methionine + 56 L-alanine + 24 L-glutamine + 1393 ADP + 78 L-aspartate + 57 L-glycine + 46 L-arginine + 46 L-asparagine + 71 L-serine + 9 L-cysteine + 20 L-histidine + 67 L-isoleucine + 45 L-proline + 58 L-threonine + 22 L-tryptophan + 47 L-tyrosine + 99 L-leucine + 93 L-lysine + 53 L-phenylalanine + 84 L-valine  (cytoplasm)

924. r_YBL080C_peptide_translation
   2170 H2O + 1085 ATP + 1085 GTP + 29 Ala-tRNA(Ala) + 25 Arg-tRNA(Arg) + 30 Asn-tRNA(Asn) + 32 Asp-tRNA(Asp) + 3 Cys-tRNA(Cys) + 29 Gln-tRNA(Gln) + 33 Glu-tRNA(Glu) + 24 Gly-tRNA(Gly) + 16 His-tRNA(His) + 41 Ile-tRNA(Ile) + 65 Leu-tRNA(Leu) + 40 Lys-tRNA(Lys) + 13 Met-tRNA(Met) + 22 Phe-tRNA(Phe) + 25 Pro-tRNA(Pro) + 41 Ser-tRNA(Ser) + 28 Thr-tRNA(Thr) + 3 Trp-tRNA(Trp) + 21 Tyr-tRNA(Tyr) + 22 Val-tRNA(Val) -> 2170 H+ + 2170 phosphate + 1085 ADP + 1085 GDP + 29 tRNA(Ala) + 25 tRNA(Arg) + 30 tRNA(Asn) + 32 tRNA(Asp) + 3 tRNA(Cys) + 29 tRNA(Gln) + 33 tRNA(Glu) + 24 tRNA(Gly) + 16 tRNA(His) + 41 tRNA(Ile) + 65 tRNA(Leu) + 40 tRNA(Lys) + 13 tRNA(Met) + 22 tRNA(Phe) + 25 tRNA(Pro) + 41 tRNA(Ser) + 28 tRNA(Thr) + 3 tRNA(Trp) + 21 tRNA(Tyr) + 22 tRNA(Val) + YBL080C_peptide  (cytoplasm)

925. r_YBL082C_peptide_translation
   1838 H2O + 919 ATP + 919 GTP + 32 Ala-tRNA(Ala) + 18 Arg-tRNA(Arg) + 16 Asn-tRNA(Asn) + 14 Asp-tRNA(Asp) + 10 Cys-tRNA(Cys) + 19 Gln-tRNA(Gln) + 13 Glu-tRNA(Glu) + 16 Gly-tRNA(Gly) + 13 His-tRNA(His) + 28 Ile-tRNA(Ile) + 74 Leu-tRNA(Leu) + 20 Lys-tRNA(Lys) + 22 Met-tRNA(Met) + 25 Phe-tRNA(Phe) + 22 Pro-tRNA(Pro) + 31 Ser-tRNA(Ser) + 19 Thr-tRNA(Thr) + 13 Trp-tRNA(Trp) + 22 Tyr-tRNA(Tyr) + 32 Val-tRNA(Val) -> 1838 H+ + 1838 phosphate + 919 ADP + 919 GDP + 32 tRNA(Ala) + 18 tRNA(Arg) + 16 tRNA(Asn) + 14 tRNA(Asp) + 10 tRNA(Cys) + 19 tRNA(Gln) + 13 tRNA(Glu) + 16 tRNA(Gly) + 13 tRNA(His) + 28 tRNA(Ile) + 74 tRNA(Leu) + 20 tRNA(Lys) + 22 tRNA(Met) + 25 tRNA(Phe) + 22 tRNA(Pro) + 31 tRNA(Ser) + 19 tRNA(Thr) + 13 tRNA(Trp) + 22 tRNA(Tyr) + 32 tRNA(Val) + YBL082C_peptide  (cytoplasm)

926. YBL082C_Post_translation_PSTA_sec_RAC_complex
   YBL082C_peptide -> YBL082C_translocate_1  (cytoplasm)

927. YBL082C_Post_translation_PSTA_sec_Ssa1_Ydj1_Snl1_complex
   H2O + ATP + YBL082C_translocate_1 -> H+ + phosphate + ADP + YBL082C_translocate_2  (cytoplasm)

928. YBL082C_Post_translation_PSTA_sec_SEC61SEC63C_complex
   YBL082C_translocate_2 -> YBL082C_translocate_3  (cytoplasm)

929. r_YBL091C_peptide_translation
   1690 H2O + 845 ATP + 845 GTP + 29 Ala-tRNA(Ala) + 21 Arg-tRNA(Arg) + 22 Asn-tRNA(Asn) + 33 Asp-tRNA(Asp) + 4 Cys-tRNA(Cys) + 14 Gln-tRNA(Gln) + 35 Glu-tRNA(Glu) + 31 Gly-tRNA(Gly) + 14 His-tRNA(His) + 22 Ile-tRNA(Ile) + 31 Leu-tRNA(Leu) + 37 Lys-tRNA(Lys) + 11 Met-tRNA(Met) + 12 Phe-tRNA(Phe) + 17 Pro-tRNA(Pro) + 19 Ser-tRNA(Ser) + 24 Thr-tRNA(Thr) + 2 Trp-tRNA(Trp) + 18 Tyr-tRNA(Tyr) + 26 Val-tRNA(Val) -> 1690 H+ + 1690 phosphate + 845 ADP + 845 GDP + 29 tRNA(Ala) + 21 tRNA(Arg) + 22 tRNA(Asn) + 33 tRNA(Asp) + 4 tRNA(Cys) + 14 tRNA(Gln) + 35 tRNA(Glu) + 31 tRNA(Gly) + 14 tRNA(His) + 22 tRNA(Ile) + 31 tRNA(Leu) + 37 tRNA(Lys) + 11 tRNA(Met) + 12 tRNA(Phe) + 17 tRNA(Pro) + 19 tRNA(Ser) + 24 tRNA(Thr) + 2 tRNA(Trp) + 18 tRNA(Tyr) + 26 tRNA(Val) + YBL091C_peptide  (cytoplasm)

930. YBL091C_Post_translation_PSTA_sec_RAC_complex
   YBL091C_peptide -> YBL091C_translocate_1  (cytoplasm)

931. YBL091C_Post_translation_PSTA_sec_Ssa1_Ydj1_Snl1_complex
   H2O + ATP + YBL091C_translocate_1 -> H+ + phosphate + ADP + YBL091C_translocate_2  (cytoplasm)

932. YBL091C_Post_translation_PSTA_sec_SEC61SEC63C_complex
   YBL091C_translocate_2 -> YBL091C_translocate_3  (cytoplasm)

933. r_YBL098W_peptide_translation
   1846 H2O + 923 ATP + 923 GTP + 28 Ala-tRNA(Ala) + 26 Arg-tRNA(Arg) + 17 Asn-tRNA(Asn) + 32 Asp-tRNA(Asp) + 7 Cys-tRNA(Cys) + 12 Gln-tRNA(Gln) + 26 Glu-tRNA(Glu) + 28 Gly-tRNA(Gly) + 13 His-tRNA(His) + 37 Ile-tRNA(Ile) + 48 Leu-tRNA(Leu) + 37 Lys-tRNA(Lys) + 17 Met-tRNA(Met) + 24 Phe-tRNA(Phe) + 15 Pro-tRNA(Pro) + 35 Ser-tRNA(Ser) + 23 Thr-tRNA(Thr) + 3 Trp-tRNA(Trp) + 17 Tyr-tRNA(Tyr) + 16 Val-tRNA(Val) -> 1846 H+ + 1846 phosphate + 923 ADP + 923 GDP + 28 tRNA(Ala) + 26 tRNA(Arg) + 17 tRNA(Asn) + 32 tRNA(Asp) + 7 tRNA(Cys) + 12 tRNA(Gln) + 26 tRNA(Glu) + 28 tRNA(Gly) + 13 tRNA(His) + 37 tRNA(Ile) + 48 tRNA(Leu) + 37 tRNA(Lys) + 17 tRNA(Met) + 24 tRNA(Phe) + 15 tRNA(Pro) + 35 tRNA(Ser) + 23 tRNA(Thr) + 3 tRNA(Trp) + 17 tRNA(Tyr) + 16 tRNA(Val) + YBL098W_peptide  (cytoplasm)

934. r_YBL099W_peptide_translation
   2186 H2O + 1093 ATP + 1093 GTP + 61 Ala-tRNA(Ala) + 35 Arg-tRNA(Arg) + 18 Asn-tRNA(Asn) + 21 Asp-tRNA(Asp) + Cys-tRNA(Cys) + 26 Gln-tRNA(Gln) + 37 Glu-tRNA(Glu) + 47 Gly-tRNA(Gly) + 6 His-tRNA(His) + 30 Ile-tRNA(Ile) + 65 Leu-tRNA(Leu) + 29 Lys-tRNA(Lys) + 4 Met-tRNA(Met) + 15 Phe-tRNA(Phe) + 21 Pro-tRNA(Pro) + 43 Ser-tRNA(Ser) + 27 Thr-tRNA(Thr) + 2 Trp-tRNA(Trp) + 14 Tyr-tRNA(Tyr) + 44 Val-tRNA(Val) -> 2186 H+ + 2186 phosphate + 1093 ADP + 1093 GDP + 61 tRNA(Ala) + 35 tRNA(Arg) + 18 tRNA(Asn) + 21 tRNA(Asp) + tRNA(Cys) + 26 tRNA(Gln) + 37 tRNA(Glu) + 47 tRNA(Gly) + 6 tRNA(His) + 30 tRNA(Ile) + 65 tRNA(Leu) + 29 tRNA(Lys) + 4 tRNA(Met) + 15 tRNA(Phe) + 21 tRNA(Pro) + 43 tRNA(Ser) + 27 tRNA(Thr) + 2 tRNA(Trp) + 14 tRNA(Tyr) + 44 tRNA(Val) + YBL099W_peptide  (cytoplasm)

935. r_YBR001C_peptide_translation
   3126 H2O + 1563 ATP + 1563 GTP + 47 Ala-tRNA(Ala) + 46 Arg-tRNA(Arg) + 42 Asn-tRNA(Asn) + 47 Asp-tRNA(Asp) + 7 Cys-tRNA(Cys) + 21 Gln-tRNA(Gln) + 58 Glu-tRNA(Glu) + 50 Gly-tRNA(Gly) + 18 His-tRNA(His) + 39 Ile-tRNA(Ile) + 74 Leu-tRNA(Leu) + 49 Lys-tRNA(Lys) + 18 Met-tRNA(Met) + 34 Phe-tRNA(Phe) + 39 Pro-tRNA(Pro) + 51 Ser-tRNA(Ser) + 43 Thr-tRNA(Thr) + 12 Trp-tRNA(Trp) + 48 Tyr-tRNA(Tyr) + 38 Val-tRNA(Val) -> 3126 H+ + 3126 phosphate + 1563 ADP + 1563 GDP + 47 tRNA(Ala) + 46 tRNA(Arg) + 42 tRNA(Asn) + 47 tRNA(Asp) + 7 tRNA(Cys) + 21 tRNA(Gln) + 58 tRNA(Glu) + 50 tRNA(Gly) + 18 tRNA(His) + 39 tRNA(Ile) + 74 tRNA(Leu) + 49 tRNA(Lys) + 18 tRNA(Met) + 34 tRNA(Phe) + 39 tRNA(Pro) + 51 tRNA(Ser) + 43 tRNA(Thr) + 12 tRNA(Trp) + 48 tRNA(Tyr) + 38 tRNA(Val) + YBR001C_peptide  (cytoplasm)

936. YBR001C folding into c
   YBR001C_peptide -> YBR001C_folding  (cytoplasm)

937. r_0193_2_complex_formation
   YBR001C_folding -> r_0193_2_complex  (cytoplasm)

938. YBR001C Misfolding
   YBR001C_folding -> YBR001C_misfolding  (cytoplasm)

939. YBR001C Misfolding
   YBR001C_misfolding -> YBR001C_subunit  (cytoplasm)

940. r_YBR001C_subunit_degradation
   1014 H2O + 1014 ATP + YBR001C_subunit -> 1014 H+ + 1014 phosphate + 58 L-glutamate + 18 L-methionine + 47 L-alanine + 21 L-glutamine + 1014 ADP + 47 L-aspartate + 50 L-glycine + 46 L-arginine + 42 L-asparagine + 51 L-serine + 7 L-cysteine + 18 L-histidine + 39 L-isoleucine + 39 L-proline + 43 L-threonine + 12 L-tryptophan + 48 L-tyrosine + 74 L-leucine + 49 L-lysine + 34 L-phenylalanine + 38 L-valine  (cytoplasm)

941. r_YBR002C_peptide_translation
   1150 H2O + 575 ATP + 575 GTP + 16 Ala-tRNA(Ala) + 22 Arg-tRNA(Arg) + 10 Asn-tRNA(Asn) + 15 Asp-tRNA(Asp) + 5 Cys-tRNA(Cys) + 3 Gln-tRNA(Gln) + 27 Glu-tRNA(Glu) + 18 Gly-tRNA(Gly) + 7 His-tRNA(His) + 20 Ile-tRNA(Ile) + 30 Leu-tRNA(Leu) + 21 Lys-tRNA(Lys) + 8 Met-tRNA(Met) + 14 Phe-tRNA(Phe) + 8 Pro-tRNA(Pro) + 21 Ser-tRNA(Ser) + 16 Thr-tRNA(Thr) + 4 Trp-tRNA(Trp) + 6 Tyr-tRNA(Tyr) + 16 Val-tRNA(Val) -> 1150 H+ + 1150 phosphate + 575 ADP + 575 GDP + 16 tRNA(Ala) + 22 tRNA(Arg) + 10 tRNA(Asn) + 15 tRNA(Asp) + 5 tRNA(Cys) + 3 tRNA(Gln) + 27 tRNA(Glu) + 18 tRNA(Gly) + 7 tRNA(His) + 20 tRNA(Ile) + 30 tRNA(Leu) + 21 tRNA(Lys) + 8 tRNA(Met) + 14 tRNA(Phe) + 8 tRNA(Pro) + 21 tRNA(Ser) + 16 tRNA(Thr) + 4 tRNA(Trp) + 6 tRNA(Tyr) + 16 tRNA(Val) + YBR002C_peptide  (cytoplasm)

942. YBR002C_Post_translation_PSTA_sec_RAC_complex
   YBR002C_peptide -> YBR002C_translocate_1  (cytoplasm)

943. YBR002C_Post_translation_PSTA_sec_Ssa1_Ydj1_Snl1_complex
   H2O + ATP + YBR002C_translocate_1 -> H+ + phosphate + ADP + YBR002C_translocate_2  (cytoplasm)

944. YBR002C_Post_translation_PSTA_sec_SEC61SEC63C_complex
   YBR002C_translocate_2 -> YBR002C_translocate_3  (cytoplasm)

945. r_YBR003W_peptide_translation
   1898 H2O + 949 ATP + 949 GTP + 35 Ala-tRNA(Ala) + 28 Arg-tRNA(Arg) + 21 Asn-tRNA(Asn) + 27 Asp-tRNA(Asp) + 5 Cys-tRNA(Cys) + 13 Gln-tRNA(Gln) + 28 Glu-tRNA(Glu) + 24 Gly-tRNA(Gly) + 15 His-tRNA(His) + 34 Ile-tRNA(Ile) + 57 Leu-tRNA(Leu) + 34 Lys-tRNA(Lys) + 9 Met-tRNA(Met) + 17 Phe-tRNA(Phe) + 27 Pro-tRNA(Pro) + 43 Ser-tRNA(Ser) + 22 Thr-tRNA(Thr) + 2 Trp-tRNA(Trp) + 8 Tyr-tRNA(Tyr) + 25 Val-tRNA(Val) -> 1898 H+ + 1898 phosphate + 949 ADP + 949 GDP + 35 tRNA(Ala) + 28 tRNA(Arg) + 21 tRNA(Asn) + 27 tRNA(Asp) + 5 tRNA(Cys) + 13 tRNA(Gln) + 28 tRNA(Glu) + 24 tRNA(Gly) + 15 tRNA(His) + 34 tRNA(Ile) + 57 tRNA(Leu) + 34 tRNA(Lys) + 9 tRNA(Met) + 17 tRNA(Phe) + 27 tRNA(Pro) + 43 tRNA(Ser) + 22 tRNA(Thr) + 2 tRNA(Trp) + 8 tRNA(Tyr) + 25 tRNA(Val) + YBR003W_peptide  (cytoplasm)

946. r_YBR004C_peptide_translation
   1738 H2O + 869 ATP + 869 GTP + 22 Ala-tRNA(Ala) + 14 Arg-tRNA(Arg) + 20 Asn-tRNA(Asn) + 9 Asp-tRNA(Asp) + 8 Cys-tRNA(Cys) + 15 Gln-tRNA(Gln) + 10 Glu-tRNA(Glu) + 13 Gly-tRNA(Gly) + 5 His-tRNA(His) + 40 Ile-tRNA(Ile) + 56 Leu-tRNA(Leu) + 25 Lys-tRNA(Lys) + 5 Met-tRNA(Met) + 45 Phe-tRNA(Phe) + 19 Pro-tRNA(Pro) + 44 Ser-tRNA(Ser) + 20 Thr-tRNA(Thr) + 14 Trp-tRNA(Trp) + 27 Tyr-tRNA(Tyr) + 23 Val-tRNA(Val) -> 1738 H+ + 1738 phosphate + 869 ADP + 869 GDP + 22 tRNA(Ala) + 14 tRNA(Arg) + 20 tRNA(Asn) + 9 tRNA(Asp) + 8 tRNA(Cys) + 15 tRNA(Gln) + 10 tRNA(Glu) + 13 tRNA(Gly) + 5 tRNA(His) + 40 tRNA(Ile) + 56 tRNA(Leu) + 25 tRNA(Lys) + 5 tRNA(Met) + 45 tRNA(Phe) + 19 tRNA(Pro) + 44 tRNA(Ser) + 20 tRNA(Thr) + 14 tRNA(Trp) + 27 tRNA(Tyr) + 23 tRNA(Val) + YBR004C_peptide  (cytoplasm)

947. YBR004C signal peptide recognition
   YBR004C_peptide -> YBR004C_translocate_1  (cytoplasm)

948. YBR004C signal peptide recognition
   YBR004C_translocate_1 -> YBR004C_translocate_2  (cytoplasm)

949. Biding of YBR004C-SRPC-SRC to the translocator SEC61C SRCPC and SRC dissociation
   2 H2O + 2 GTP + YBR004C_translocate_2 -> H+ + 2 phosphate + 2 GDP + YBR004C_translocate_3  (cytoplasm)

950. Biding of YBR004C-SRPC-SRC to the translocator SEC61C alternative SRCPC and SRC dissociation
   2 H2O + 2 GTP + YBR004C_translocate_2 -> H+ + 2 phosphate + 2 GDP + YBR004C_translocate_3  (cytoplasm)

951. r_YBR006W_peptide_translation
   1994 H2O + 997 ATP + 997 GTP + 42 Ala-tRNA(Ala) + 15 Arg-tRNA(Arg) + 23 Asn-tRNA(Asn) + 19 Asp-tRNA(Asp) + 11 Cys-tRNA(Cys) + 9 Gln-tRNA(Gln) + 36 Glu-tRNA(Glu) + 39 Gly-tRNA(Gly) + 7 His-tRNA(His) + 30 Ile-tRNA(Ile) + 41 Leu-tRNA(Leu) + 37 Lys-tRNA(Lys) + 10 Met-tRNA(Met) + 24 Phe-tRNA(Phe) + 26 Pro-tRNA(Pro) + 33 Ser-tRNA(Ser) + 35 Thr-tRNA(Thr) + 4 Trp-tRNA(Trp) + 17 Tyr-tRNA(Tyr) + 40 Val-tRNA(Val) -> 1994 H+ + 1994 phosphate + 997 ADP + 997 GDP + 42 tRNA(Ala) + 15 tRNA(Arg) + 23 tRNA(Asn) + 19 tRNA(Asp) + 11 tRNA(Cys) + 9 tRNA(Gln) + 36 tRNA(Glu) + 39 tRNA(Gly) + 7 tRNA(His) + 30 tRNA(Ile) + 41 tRNA(Leu) + 37 tRNA(Lys) + 10 tRNA(Met) + 24 tRNA(Phe) + 26 tRNA(Pro) + 33 tRNA(Ser) + 35 tRNA(Thr) + 4 tRNA(Trp) + 17 tRNA(Tyr) + 40 tRNA(Val) + YBR006W_peptide  (cytoplasm)

952. YBR006W folding into c
   YBR006W_peptide -> YBR006W_folding  (cytoplasm)

953. r_1023_complex_formation
   YBR006W_folding -> r_1023_complex  (cytoplasm)

954. YBR006W Misfolding
   YBR006W_folding -> YBR006W_misfolding  (cytoplasm)

955. YBR006W Misfolding
   YBR006W_misfolding -> YBR006W_subunit  (cytoplasm)

956. r_YBR006W_subunit_degradation
   646 H2O + 646 ATP + YBR006W_subunit -> 646 H+ + 646 phosphate + 36 L-glutamate + 10 L-methionine + 42 L-alanine + 9 L-glutamine + 646 ADP + 19 L-aspartate + 39 L-glycine + 15 L-arginine + 23 L-asparagine + 33 L-serine + 11 L-cysteine + 7 L-histidine + 30 L-isoleucine + 26 L-proline + 35 L-threonine + 4 L-tryptophan + 17 L-tyrosine + 41 L-leucine + 37 L-lysine + 24 L-phenylalanine + 40 L-valine  (cytoplasm)

957. r_YBR011C_peptide_translation
   1154 H2O + 577 ATP + 577 GTP + 22 Ala-tRNA(Ala) + 6 Arg-tRNA(Arg) + 16 Asn-tRNA(Asn) + 24 Asp-tRNA(Asp) + Cys-tRNA(Cys) + 7 Gln-tRNA(Gln) + 19 Glu-tRNA(Glu) + 16 Gly-tRNA(Gly) + 6 His-tRNA(His) + 27 Ile-tRNA(Ile) + 17 Leu-tRNA(Leu) + 29 Lys-tRNA(Lys) + 4 Met-tRNA(Met) + 11 Phe-tRNA(Phe) + 20 Pro-tRNA(Pro) + 13 Ser-tRNA(Ser) + 19 Thr-tRNA(Thr) + 6 Trp-tRNA(Trp) + 11 Tyr-tRNA(Tyr) + 14 Val-tRNA(Val) -> 1154 H+ + 1154 phosphate + 577 ADP + 577 GDP + 22 tRNA(Ala) + 6 tRNA(Arg) + 16 tRNA(Asn) + 24 tRNA(Asp) + tRNA(Cys) + 7 tRNA(Gln) + 19 tRNA(Glu) + 16 tRNA(Gly) + 6 tRNA(His) + 27 tRNA(Ile) + 17 tRNA(Leu) + 29 tRNA(Lys) + 4 tRNA(Met) + 11 tRNA(Phe) + 20 tRNA(Pro) + 13 tRNA(Ser) + 19 tRNA(Thr) + 6 tRNA(Trp) + 11 tRNA(Tyr) + 14 tRNA(Val) + YBR011C_peptide  (cytoplasm)

958. YBR011C folding into c
   YBR011C_peptide -> YBR011C_folding  (cytoplasm)

959. r_0568_complex_formation
   2 YBR011C_folding -> r_0568_complex  (cytoplasm)

960. YBR011C Misfolding
   YBR011C_folding -> YBR011C_misfolding  (cytoplasm)

961. YBR011C Misfolding
   YBR011C_misfolding -> YBR011C_subunit  (cytoplasm)

962. r_YBR011C_subunit_degradation
   373 H2O + 373 ATP + YBR011C_subunit -> 373 H+ + 373 phosphate + 19 L-glutamate + 4 L-methionine + 22 L-alanine + 7 L-glutamine + 373 ADP + 24 L-aspartate + 16 L-glycine + 6 L-arginine + 16 L-asparagine + 13 L-serine + L-cysteine + 6 L-histidine + 27 L-isoleucine + 20 L-proline + 19 L-threonine + 6 L-tryptophan + 11 L-tyrosine + 17 L-leucine + 29 L-lysine + 11 L-phenylalanine + 14 L-valine  (cytoplasm)

963. r_YBR018C_peptide_translation
   1470 H2O + 735 ATP + 735 GTP + 21 Ala-tRNA(Ala) + 19 Arg-tRNA(Arg) + 23 Asn-tRNA(Asn) + 18 Asp-tRNA(Asp) + 6 Cys-tRNA(Cys) + 19 Gln-tRNA(Gln) + 24 Glu-tRNA(Glu) + 12 Gly-tRNA(Gly) + 13 His-tRNA(His) + 16 Ile-tRNA(Ile) + 38 Leu-tRNA(Leu) + 23 Lys-tRNA(Lys) + 7 Met-tRNA(Met) + 18 Phe-tRNA(Phe) + 23 Pro-tRNA(Pro) + 30 Ser-tRNA(Ser) + 15 Thr-tRNA(Thr) + 7 Trp-tRNA(Trp) + 15 Tyr-tRNA(Tyr) + 20 Val-tRNA(Val) -> 1470 H+ + 1470 phosphate + 735 ADP + 735 GDP + 21 tRNA(Ala) + 19 tRNA(Arg) + 23 tRNA(Asn) + 18 tRNA(Asp) + 6 tRNA(Cys) + 19 tRNA(Gln) + 24 tRNA(Glu) + 12 tRNA(Gly) + 13 tRNA(His) + 16 tRNA(Ile) + 38 tRNA(Leu) + 23 tRNA(Lys) + 7 tRNA(Met) + 18 tRNA(Phe) + 23 tRNA(Pro) + 30 tRNA(Ser) + 15 tRNA(Thr) + 7 tRNA(Trp) + 15 tRNA(Tyr) + 20 tRNA(Val) + YBR018C_peptide  (cytoplasm)

964. YBR018C folding into c
   YBR018C_peptide -> YBR018C_folding  (cytoplasm)

965. r_0459_complex_formation
   YBR018C_folding -> r_0459_complex  (cytoplasm)

966. r_1071_fwd_complex_formation
   YBR018C_folding -> r_1071_fwd_complex  (cytoplasm)

967. r_1071_rvs_complex_formation
   YBR018C_folding -> r_1071_rvs_complex  (cytoplasm)

968. YBR018C Misfolding
   YBR018C_folding -> YBR018C_misfolding  (cytoplasm)

969. YBR018C Misfolding
   YBR018C_misfolding -> YBR018C_subunit  (cytoplasm)

970. r_YBR018C_subunit_degradation
   475 H2O + 475 ATP + YBR018C_subunit -> 475 H+ + 475 phosphate + 24 L-glutamate + 7 L-methionine + 21 L-alanine + 19 L-glutamine + 475 ADP + 18 L-aspartate + 12 L-glycine + 19 L-arginine + 23 L-asparagine + 30 L-serine + 6 L-cysteine + 13 L-histidine + 16 L-isoleucine + 23 L-proline + 15 L-threonine + 7 L-tryptophan + 15 L-tyrosine + 38 L-leucine + 23 L-lysine + 18 L-phenylalanine + 20 L-valine  (cytoplasm)

971. r_YBR019C_peptide_translation
   2802 H2O + 1401 ATP + 1401 GTP + 44 Ala-tRNA(Ala) + 28 Arg-tRNA(Arg) + 48 Asn-tRNA(Asn) + 40 Asp-tRNA(Asp) + 10 Cys-tRNA(Cys) + 21 Gln-tRNA(Gln) + 44 Glu-tRNA(Glu) + 54 Gly-tRNA(Gly) + 14 His-tRNA(His) + 44 Ile-tRNA(Ile) + 57 Leu-tRNA(Leu) + 43 Lys-tRNA(Lys) + 10 Met-tRNA(Met) + 30 Phe-tRNA(Phe) + 31 Pro-tRNA(Pro) + 42 Ser-tRNA(Ser) + 45 Thr-tRNA(Thr) + 6 Trp-tRNA(Trp) + 39 Tyr-tRNA(Tyr) + 50 Val-tRNA(Val) -> 2802 H+ + 2802 phosphate + 1401 ADP + 1401 GDP + 44 tRNA(Ala) + 28 tRNA(Arg) + 48 tRNA(Asn) + 40 tRNA(Asp) + 10 tRNA(Cys) + 21 tRNA(Gln) + 44 tRNA(Glu) + 54 tRNA(Gly) + 14 tRNA(His) + 44 tRNA(Ile) + 57 tRNA(Leu) + 43 tRNA(Lys) + 10 tRNA(Met) + 30 tRNA(Phe) + 31 tRNA(Pro) + 42 tRNA(Ser) + 45 tRNA(Thr) + 6 tRNA(Trp) + 39 tRNA(Tyr) + 50 tRNA(Val) + YBR019C_peptide  (cytoplasm)

972. YBR019C folding into c
   YBR019C_peptide -> YBR019C_folding  (cytoplasm)

973. r_1070_fwd_complex_formation
   2 YBR019C_folding -> r_1070_fwd_complex  (cytoplasm)

974. r_1070_rvs_complex_formation
   2 YBR019C_folding -> r_1070_rvs_complex  (cytoplasm)

975. YBR019C Misfolding
   YBR019C_folding -> YBR019C_misfolding  (cytoplasm)

976. YBR019C Misfolding
   YBR019C_misfolding -> YBR019C_subunit  (cytoplasm)

977. r_YBR019C_subunit_degradation
   908 H2O + 908 ATP + YBR019C_subunit -> 908 H+ + 908 phosphate + 44 L-glutamate + 10 L-methionine + 44 L-alanine + 21 L-glutamine + 908 ADP + 40 L-aspartate + 54 L-glycine + 28 L-arginine + 48 L-asparagine + 42 L-serine + 10 L-cysteine + 14 L-histidine + 44 L-isoleucine + 31 L-proline + 45 L-threonine + 6 L-tryptophan + 39 L-tyrosine + 57 L-leucine + 43 L-lysine + 30 L-phenylalanine + 50 L-valine  (cytoplasm)

978. r_YBR020W_peptide_translation
   2118 H2O + 1059 ATP + 1059 GTP + 47 Ala-tRNA(Ala) + 16 Arg-tRNA(Arg) + 29 Asn-tRNA(Asn) + 24 Asp-tRNA(Asp) + 14 Cys-tRNA(Cys) + 12 Gln-tRNA(Gln) + 34 Glu-tRNA(Glu) + 32 Gly-tRNA(Gly) + 11 His-tRNA(His) + 24 Ile-tRNA(Ile) + 48 Leu-tRNA(Leu) + 38 Lys-tRNA(Lys) + 11 Met-tRNA(Met) + 26 Phe-tRNA(Phe) + 26 Pro-tRNA(Pro) + 45 Ser-tRNA(Ser) + 24 Thr-tRNA(Thr) + 3 Trp-tRNA(Trp) + 20 Tyr-tRNA(Tyr) + 45 Val-tRNA(Val) -> 2118 H+ + 2118 phosphate + 1059 ADP + 1059 GDP + 47 tRNA(Ala) + 16 tRNA(Arg) + 29 tRNA(Asn) + 24 tRNA(Asp) + 14 tRNA(Cys) + 12 tRNA(Gln) + 34 tRNA(Glu) + 32 tRNA(Gly) + 11 tRNA(His) + 24 tRNA(Ile) + 48 tRNA(Leu) + 38 tRNA(Lys) + 11 tRNA(Met) + 26 tRNA(Phe) + 26 tRNA(Pro) + 45 tRNA(Ser) + 24 tRNA(Thr) + 3 tRNA(Trp) + 20 tRNA(Tyr) + 45 tRNA(Val) + YBR020W_peptide  (cytoplasm)

979. YBR020W folding into c
   YBR020W_peptide -> YBR020W_folding  (cytoplasm)

980. r_0458_complex_formation
   YBR020W_folding -> r_0458_complex  (cytoplasm)

981. YBR020W Misfolding
   YBR020W_folding -> YBR020W_misfolding  (cytoplasm)

982. YBR020W Misfolding
   YBR020W_misfolding -> YBR020W_subunit  (cytoplasm)

983. r_YBR020W_subunit_degradation
   686 H2O + 686 ATP + YBR020W_subunit -> 686 H+ + 686 phosphate + 34 L-glutamate + 11 L-methionine + 47 L-alanine + 12 L-glutamine + 686 ADP + 24 L-aspartate + 32 L-glycine + 16 L-arginine + 29 L-asparagine + 45 L-serine + 14 L-cysteine + 11 L-histidine + 24 L-isoleucine + 26 L-proline + 24 L-threonine + 3 L-tryptophan + 20 L-tyrosine + 48 L-leucine + 38 L-lysine + 26 L-phenylalanine + 45 L-valine  (cytoplasm)

984. r_YBR021W_peptide_translation
   2538 H2O + 1269 ATP + 1269 GTP + 51 Ala-tRNA(Ala) + 21 Arg-tRNA(Arg) + 29 Asn-tRNA(Asn) + 22 Asp-tRNA(Asp) + 16 Cys-tRNA(Cys) + 15 Gln-tRNA(Gln) + 24 Glu-tRNA(Glu) + 37 Gly-tRNA(Gly) + 11 His-tRNA(His) + 46 Ile-tRNA(Ile) + 54 Leu-tRNA(Leu) + 29 Lys-tRNA(Lys) + 16 Met-tRNA(Met) + 49 Phe-tRNA(Phe) + 26 Pro-tRNA(Pro) + 64 Ser-tRNA(Ser) + 25 Thr-tRNA(Thr) + 22 Trp-tRNA(Trp) + 33 Tyr-tRNA(Tyr) + 44 Val-tRNA(Val) -> 2538 H+ + 2538 phosphate + 1269 ADP + 1269 GDP + 51 tRNA(Ala) + 21 tRNA(Arg) + 29 tRNA(Asn) + 22 tRNA(Asp) + 16 tRNA(Cys) + 15 tRNA(Gln) + 24 tRNA(Glu) + 37 tRNA(Gly) + 11 tRNA(His) + 46 tRNA(Ile) + 54 tRNA(Leu) + 29 tRNA(Lys) + 16 tRNA(Met) + 49 tRNA(Phe) + 26 tRNA(Pro) + 64 tRNA(Ser) + 25 tRNA(Thr) + 22 tRNA(Trp) + 33 tRNA(Tyr) + 44 tRNA(Val) + YBR021W_peptide  (cytoplasm)

985. YBR021W_Post_translation_PSTA_sec_RAC_complex
   YBR021W_peptide -> YBR021W_translocate_1  (cytoplasm)

986. YBR021W_Post_translation_PSTA_sec_Ssa1_Ydj1_Snl1_complex
   H2O + ATP + YBR021W_translocate_1 -> H+ + phosphate + ADP + YBR021W_translocate_2  (cytoplasm)

987. YBR021W_Post_translation_PSTA_sec_SEC61SEC63C_complex
   YBR021W_translocate_2 -> YBR021W_translocate_3  (cytoplasm)

988. r_YBR022W_peptide_translation
   714 H2O + 357 ATP + 357 GTP + 6 Ala-tRNA(Ala) + 5 Arg-tRNA(Arg) + 9 Asn-tRNA(Asn) + 7 Asp-tRNA(Asp) + 6 Cys-tRNA(Cys) + 4 Gln-tRNA(Gln) + 13 Glu-tRNA(Glu) + 16 Gly-tRNA(Gly) + 3 His-tRNA(His) + 13 Ile-tRNA(Ile) + 19 Leu-tRNA(Leu) + 16 Lys-tRNA(Lys) + 4 Met-tRNA(Met) + 6 Phe-tRNA(Phe) + 6 Pro-tRNA(Pro) + 17 Ser-tRNA(Ser) + 8 Thr-tRNA(Thr) + 2 Trp-tRNA(Trp) + 12 Tyr-tRNA(Tyr) + 6 Val-tRNA(Val) -> 714 H+ + 714 phosphate + 357 ADP + 357 GDP + 6 tRNA(Ala) + 5 tRNA(Arg) + 9 tRNA(Asn) + 7 tRNA(Asp) + 6 tRNA(Cys) + 4 tRNA(Gln) + 13 tRNA(Glu) + 16 tRNA(Gly) + 3 tRNA(His) + 13 tRNA(Ile) + 19 tRNA(Leu) + 16 tRNA(Lys) + 4 tRNA(Met) + 6 tRNA(Phe) + 6 tRNA(Pro) + 17 tRNA(Ser) + 8 tRNA(Thr) + 2 tRNA(Trp) + 12 tRNA(Tyr) + 6 tRNA(Val) + YBR022W_peptide  (cytoplasm)

989. YBR022W folding into c
   YBR022W_peptide -> YBR022W_folding  (cytoplasm)

990. r_4157_1_fwd_complex_formation
   YBR022W_folding -> r_4157_1_fwd_complex  (cytoplasm)

991. r_4157_1_rvs_complex_formation
   YBR022W_folding -> r_4157_1_rvs_complex  (cytoplasm)

992. YBR022W Misfolding
   YBR022W_folding -> YBR022W_misfolding  (cytoplasm)

993. YBR022W Misfolding
   YBR022W_misfolding -> YBR022W_subunit  (cytoplasm)

994. r_YBR022W_subunit_degradation
   230 H2O + 230 ATP + YBR022W_subunit -> 230 H+ + 230 phosphate + 13 L-glutamate + 4 L-methionine + 6 L-alanine + 4 L-glutamine + 230 ADP + 7 L-aspartate + 16 L-glycine + 5 L-arginine + 9 L-asparagine + 17 L-serine + 6 L-cysteine + 3 L-histidine + 13 L-isoleucine + 6 L-proline + 8 L-threonine + 2 L-tryptophan + 12 L-tyrosine + 19 L-leucine + 16 L-lysine + 6 L-phenylalanine + 6 L-valine  (cytoplasm)

995. r_YBR023C_peptide_translation
   4666 H2O + 2333 ATP + 2333 GTP + 59 Ala-tRNA(Ala) + 46 Arg-tRNA(Arg) + 59 Asn-tRNA(Asn) + 84 Asp-tRNA(Asp) + 22 Cys-tRNA(Cys) + 35 Gln-tRNA(Gln) + 54 Glu-tRNA(Glu) + 62 Gly-tRNA(Gly) + 23 His-tRNA(His) + 73 Ile-tRNA(Ile) + 102 Leu-tRNA(Leu) + 83 Lys-tRNA(Lys) + 31 Met-tRNA(Met) + 56 Phe-tRNA(Phe) + 55 Pro-tRNA(Pro) + 105 Ser-tRNA(Ser) + 73 Thr-tRNA(Thr) + 23 Trp-tRNA(Trp) + 41 Tyr-tRNA(Tyr) + 80 Val-tRNA(Val) -> 4666 H+ + 4666 phosphate + 2333 ADP + 2333 GDP + 59 tRNA(Ala) + 46 tRNA(Arg) + 59 tRNA(Asn) + 84 tRNA(Asp) + 22 tRNA(Cys) + 35 tRNA(Gln) + 54 tRNA(Glu) + 62 tRNA(Gly) + 23 tRNA(His) + 73 tRNA(Ile) + 102 tRNA(Leu) + 83 tRNA(Lys) + 31 tRNA(Met) + 56 tRNA(Phe) + 55 tRNA(Pro) + 105 tRNA(Ser) + 73 tRNA(Thr) + 23 tRNA(Trp) + 41 tRNA(Tyr) + 80 tRNA(Val) + YBR023C_peptide  (cytoplasm)

996. YBR023C_Post_translation_PSTA_sec_RAC_complex
   YBR023C_peptide -> YBR023C_translocate_1  (cytoplasm)

997. YBR023C_Post_translation_PSTA_sec_Ssa1_Ydj1_Snl1_complex
   H2O + ATP + YBR023C_translocate_1 -> H+ + phosphate + ADP + YBR023C_translocate_2  (cytoplasm)

998. YBR023C_Post_translation_PSTA_sec_SEC61SEC63C_complex
   YBR023C_translocate_2 -> YBR023C_translocate_3  (cytoplasm)

999. r_YBR026C_peptide_translation
   1526 H2O + 763 ATP + 763 GTP + 19 Ala-tRNA(Ala) + 10 Arg-tRNA(Arg) + 24 Asn-tRNA(Asn) + 21 Asp-tRNA(Asp) + 2 Cys-tRNA(Cys) + 14 Gln-tRNA(Gln) + 19 Glu-tRNA(Glu) + 24 Gly-tRNA(Gly) + 5 His-tRNA(His) + 25 Ile-tRNA(Ile) + 32 Leu-tRNA(Leu) + 37 Lys-tRNA(Lys) + 7 Met-tRNA(Met) + 11 Phe-tRNA(Phe) + 14 Pro-tRNA(Pro) + 41 Ser-tRNA(Ser) + 28 Thr-tRNA(Thr) + 6 Trp-tRNA(Trp) + 13 Tyr-tRNA(Tyr) + 29 Val-tRNA(Val) -> 1526 H+ + 1526 phosphate + 763 ADP + 763 GDP + 19 tRNA(Ala) + 10 tRNA(Arg) + 24 tRNA(Asn) + 21 tRNA(Asp) + 2 tRNA(Cys) + 14 tRNA(Gln) + 19 tRNA(Glu) + 24 tRNA(Gly) + 5 tRNA(His) + 25 tRNA(Ile) + 32 tRNA(Leu) + 37 tRNA(Lys) + 7 tRNA(Met) + 11 tRNA(Phe) + 14 tRNA(Pro) + 41 tRNA(Ser) + 28 tRNA(Thr) + 6 tRNA(Trp) + 13 tRNA(Tyr) + 29 tRNA(Val) + YBR026C_peptide  (cytoplasm)

1000. r_YBR029C_peptide_translation
   1834 H2O + 917 ATP + 917 GTP + 24 Ala-tRNA(Ala) + 10 Arg-tRNA(Arg) + 20 Asn-tRNA(Asn) + 15 Asp-tRNA(Asp) + 12 Cys-tRNA(Cys) + 9 Gln-tRNA(Gln) + 19 Glu-tRNA(Glu) + 24 Gly-tRNA(Gly) + 12 His-tRNA(His) + 40 Ile-tRNA(Ile) + 54 Leu-tRNA(Leu) + 33 Lys-tRNA(Lys) + 8 Met-tRNA(Met) + 45 Phe-tRNA(Phe) + 16 Pro-tRNA(Pro) + 30 Ser-tRNA(Ser) + 38 Thr-tRNA(Thr) + 5 Trp-tRNA(Trp) + 15 Tyr-tRNA(Tyr) + 29 Val-tRNA(Val) -> 1834 H+ + 1834 phosphate + 917 ADP + 917 GDP + 24 tRNA(Ala) + 10 tRNA(Arg) + 20 tRNA(Asn) + 15 tRNA(Asp) + 12 tRNA(Cys) + 9 tRNA(Gln) + 19 tRNA(Glu) + 24 tRNA(Gly) + 12 tRNA(His) + 40 tRNA(Ile) + 54 tRNA(Leu) + 33 tRNA(Lys) + 8 tRNA(Met) + 45 tRNA(Phe) + 16 tRNA(Pro) + 30 tRNA(Ser) + 38 tRNA(Thr) + 5 tRNA(Trp) + 15 tRNA(Tyr) + 29 tRNA(Val) + YBR029C_peptide  (cytoplasm)

1001. YBR029C_Post_translation_PSTA_sec_RAC_complex
   YBR029C_peptide -> YBR029C_translocate_1  (cytoplasm)

1002. YBR029C_Post_translation_PSTA_sec_Ssa1_Ydj1_Snl1_complex
   H2O + ATP + YBR029C_translocate_1 -> H+ + phosphate + ADP + YBR029C_translocate_2  (cytoplasm)

1003. YBR029C_Post_translation_PSTA_sec_SEC61SEC63C_complex
   YBR029C_translocate_2 -> YBR029C_translocate_3  (cytoplasm)

1004. r_YBR034C_peptide_translation
   1398 H2O + 699 ATP + 699 GTP + 14 Ala-tRNA(Ala) + 10 Arg-tRNA(Arg) + 18 Asn-tRNA(Asn) + 29 Asp-tRNA(Asp) + 3 Cys-tRNA(Cys) + 7 Gln-tRNA(Gln) + 24 Glu-tRNA(Glu) + 21 Gly-tRNA(Gly) + 12 His-tRNA(His) + 25 Ile-tRNA(Ile) + 30 Leu-tRNA(Leu) + 28 Lys-tRNA(Lys) + 11 Met-tRNA(Met) + 18 Phe-tRNA(Phe) + 13 Pro-tRNA(Pro) + 25 Ser-tRNA(Ser) + 19 Thr-tRNA(Thr) + 4 Trp-tRNA(Trp) + 16 Tyr-tRNA(Tyr) + 22 Val-tRNA(Val) -> 1398 H+ + 1398 phosphate + 699 ADP + 699 GDP + 14 tRNA(Ala) + 10 tRNA(Arg) + 18 tRNA(Asn) + 29 tRNA(Asp) + 3 tRNA(Cys) + 7 tRNA(Gln) + 24 tRNA(Glu) + 21 tRNA(Gly) + 12 tRNA(His) + 25 tRNA(Ile) + 30 tRNA(Leu) + 28 tRNA(Lys) + 11 tRNA(Met) + 18 tRNA(Phe) + 13 tRNA(Pro) + 25 tRNA(Ser) + 19 tRNA(Thr) + 4 tRNA(Trp) + 16 tRNA(Tyr) + 22 tRNA(Val) + YBR034C_peptide  (cytoplasm)

1005. r_YBR035C_peptide_translation
   918 H2O + 459 ATP + 459 GTP + 13 Ala-tRNA(Ala) + 21 Arg-tRNA(Arg) + 9 Asn-tRNA(Asn) + 15 Asp-tRNA(Asp) + Cys-tRNA(Cys) + 9 Gln-tRNA(Gln) + 22 Glu-tRNA(Glu) + 9 Gly-tRNA(Gly) + 4 His-tRNA(His) + 14 Ile-tRNA(Ile) + 15 Leu-tRNA(Leu) + 16 Lys-tRNA(Lys) + 2 Met-tRNA(Met) + 13 Phe-tRNA(Phe) + 14 Pro-tRNA(Pro) + 12 Ser-tRNA(Ser) + 17 Thr-tRNA(Thr) + 7 Trp-tRNA(Trp) + 6 Tyr-tRNA(Tyr) + 10 Val-tRNA(Val) -> 918 H+ + 918 phosphate + 459 ADP + 459 GDP + 13 tRNA(Ala) + 21 tRNA(Arg) + 9 tRNA(Asn) + 15 tRNA(Asp) + tRNA(Cys) + 9 tRNA(Gln) + 22 tRNA(Glu) + 9 tRNA(Gly) + 4 tRNA(His) + 14 tRNA(Ile) + 15 tRNA(Leu) + 16 tRNA(Lys) + 2 tRNA(Met) + 13 tRNA(Phe) + 14 tRNA(Pro) + 12 tRNA(Ser) + 17 tRNA(Thr) + 7 tRNA(Trp) + 6 tRNA(Tyr) + 10 tRNA(Val) + YBR035C_peptide  (cytoplasm)

1006. r_YBR036C_peptide_translation
   1646 H2O + 823 ATP + 823 GTP + 24 Ala-tRNA(Ala) + 11 Arg-tRNA(Arg) + 25 Asn-tRNA(Asn) + 14 Asp-tRNA(Asp) + 7 Cys-tRNA(Cys) + 11 Gln-tRNA(Gln) + 15 Glu-tRNA(Glu) + 24 Gly-tRNA(Gly) + 4 His-tRNA(His) + 36 Ile-tRNA(Ile) + 49 Leu-tRNA(Leu) + 18 Lys-tRNA(Lys) + 16 Met-tRNA(Met) + 23 Phe-tRNA(Phe) + 17 Pro-tRNA(Pro) + 41 Ser-tRNA(Ser) + 26 Thr-tRNA(Thr) + 8 Trp-tRNA(Trp) + 12 Tyr-tRNA(Tyr) + 30 Val-tRNA(Val) -> 1646 H+ + 1646 phosphate + 823 ADP + 823 GDP + 24 tRNA(Ala) + 11 tRNA(Arg) + 25 tRNA(Asn) + 14 tRNA(Asp) + 7 tRNA(Cys) + 11 tRNA(Gln) + 15 tRNA(Glu) + 24 tRNA(Gly) + 4 tRNA(His) + 36 tRNA(Ile) + 49 tRNA(Leu) + 18 tRNA(Lys) + 16 tRNA(Met) + 23 tRNA(Phe) + 17 tRNA(Pro) + 41 tRNA(Ser) + 26 tRNA(Thr) + 8 tRNA(Trp) + 12 tRNA(Tyr) + 30 tRNA(Val) + YBR036C_peptide  (cytoplasm)

1007. YBR036C signal peptide recognition
   YBR036C_peptide -> YBR036C_translocate_1  (cytoplasm)

1008. YBR036C signal peptide recognition
   YBR036C_translocate_1 -> YBR036C_translocate_2  (cytoplasm)

1009. Biding of YBR036C-SRPC-SRC to the translocator SEC61C SRCPC and SRC dissociation
   2 H2O + 2 GTP + YBR036C_translocate_2 -> H+ + 2 phosphate + 2 GDP + YBR036C_translocate_3  (cytoplasm)

1010. Biding of YBR036C-SRPC-SRC to the translocator SEC61C alternative SRCPC and SRC dissociation
   2 H2O + 2 GTP + YBR036C_translocate_2 -> H+ + 2 phosphate + 2 GDP + YBR036C_translocate_3  (cytoplasm)

1011. r_YBR038W_peptide_translation
   3858 H2O + 1929 ATP + 1929 GTP + 66 Ala-tRNA(Ala) + 49 Arg-tRNA(Arg) + 50 Asn-tRNA(Asn) + 48 Asp-tRNA(Asp) + 12 Cys-tRNA(Cys) + 36 Gln-tRNA(Gln) + 50 Glu-tRNA(Glu) + 45 Gly-tRNA(Gly) + 21 His-tRNA(His) + 53 Ile-tRNA(Ile) + 89 Leu-tRNA(Leu) + 61 Lys-tRNA(Lys) + 25 Met-tRNA(Met) + 57 Phe-tRNA(Phe) + 43 Pro-tRNA(Pro) + 89 Ser-tRNA(Ser) + 50 Thr-tRNA(Thr) + 17 Trp-tRNA(Trp) + 43 Tyr-tRNA(Tyr) + 60 Val-tRNA(Val) -> 3858 H+ + 3858 phosphate + 1929 ADP + 1929 GDP + 66 tRNA(Ala) + 49 tRNA(Arg) + 50 tRNA(Asn) + 48 tRNA(Asp) + 12 tRNA(Cys) + 36 tRNA(Gln) + 50 tRNA(Glu) + 45 tRNA(Gly) + 21 tRNA(His) + 53 tRNA(Ile) + 89 tRNA(Leu) + 61 tRNA(Lys) + 25 tRNA(Met) + 57 tRNA(Phe) + 43 tRNA(Pro) + 89 tRNA(Ser) + 50 tRNA(Thr) + 17 tRNA(Trp) + 43 tRNA(Tyr) + 60 tRNA(Val) + YBR038W_peptide  (cytoplasm)

1012. YBR038W_Post_translation_PSTA_sec_RAC_complex
   YBR038W_peptide -> YBR038W_translocate_1  (cytoplasm)

1013. YBR038W_Post_translation_PSTA_sec_Ssa1_Ydj1_Snl1_complex
   H2O + ATP + YBR038W_translocate_1 -> H+ + phosphate + ADP + YBR038W_translocate_2  (cytoplasm)

1014. YBR038W_Post_translation_PSTA_sec_SEC61SEC63C_complex
   YBR038W_translocate_2 -> YBR038W_translocate_3  (cytoplasm)

1015. r_YBR039W_peptide_translation
   1250 H2O + 625 ATP + 625 GTP + 32 Ala-tRNA(Ala) + 14 Arg-tRNA(Arg) + 21 Asn-tRNA(Asn) + 15 Asp-tRNA(Asp) + 2 Cys-tRNA(Cys) + 11 Gln-tRNA(Gln) + 18 Glu-tRNA(Glu) + 13 Gly-tRNA(Gly) + 4 His-tRNA(His) + 28 Ile-tRNA(Ile) + 24 Leu-tRNA(Leu) + 28 Lys-tRNA(Lys) + 12 Met-tRNA(Met) + 8 Phe-tRNA(Phe) + 11 Pro-tRNA(Pro) + 25 Ser-tRNA(Ser) + 22 Thr-tRNA(Thr) + 9 Tyr-tRNA(Tyr) + 15 Val-tRNA(Val) -> 1250 H+ + 1250 phosphate + 625 ADP + 625 GDP + 32 tRNA(Ala) + 14 tRNA(Arg) + 21 tRNA(Asn) + 15 tRNA(Asp) + 2 tRNA(Cys) + 11 tRNA(Gln) + 18 tRNA(Glu) + 13 tRNA(Gly) + 4 tRNA(His) + 28 tRNA(Ile) + 24 tRNA(Leu) + 28 tRNA(Lys) + 12 tRNA(Met) + 8 tRNA(Phe) + 11 tRNA(Pro) + 25 tRNA(Ser) + 22 tRNA(Thr) + 9 tRNA(Tyr) + 15 tRNA(Val) + YBR039W_peptide  (cytoplasm)